AGORA2 Escherichia coli AI27: Lipopolysaccharide biosynthesis
Organism: Escherichia coli AI27
31 reactions and 30 genes.

- hydrogenphosphate + Sucrose ⇌ D-Fructose + D-Glucose 1-phosphate in the cytosol. Glucosyltransferase IV, reversible (EC 2.4.1.-), encoded by WP_000810500.1. MetaNetX MNXR79288.
- D-Arabinose 5-phosphate + Water + Phosphoenolpyruvate ⇌ 3-Deoxy-D-manno-octulosonate 8-phosphate + hydrogenphosphate in the cytosol. 3-deoxy-D-manno-octulosonic-acid 8-phosphate synthease, reversible (EC 2.5.1.55), encoded by ECAI27_RS02855. MetaNetX MNXR3176.
- Water + 3-Deoxy-D-manno-octulosonate 8-phosphate → 3-Deoxy-D-manno-2-octulosonate + hydrogenphosphate in the cytosol. 3-deoxy-manno-octulosonate-8-phosphatase (EC 3.1.3.45), encoded by ECAI27_RS14045. MetaNetX MNXR3175.
- CTP + 3-Deoxy-D-manno-2-octulosonate → CMP-3-deoxy-D-manno-octulosonate + Diphosphate in the cytosol. 3-deoxy-manno-octulosonate cytidylyltransferase (EC 2.7.7.38), encoded by (ECAI27_RS16935 or WP_000011590.1) or (WP_000922446.1 or ECAI27_RS13375 or ECAI27_RS14840). MetaNetX MNXR69298.
- CMP-3-deoxy-D-manno-octulosonate + KDO-lipid IV(A) ⇌ CMP + proton + KDO(2)-lipid IV(A) in the cytosol. 3-deoxy-D-manno-octulosonic acid transferase (EC 2.4.99.13), no gene assigned. MetaNetX MNXR3620.
- Dodecanoyl-ACP (n-C12:0ACP) + KDO(2)-lipid IV(A) → acyl carrier protein + KDO(2)-lipid IV(A) with laurate in the cytosol. Endotoxin Synthesis (lauroyl transferase) (EC 2.3.1.-), encoded by ECAI27_RS08600 or ECAI27_RS05665 or ECAI27_RS08440. MetaNetX MNXR37169.
- KDO(2)-lipid IV(A) with laurate + Myristoyl-ACP (n-C14:0ACP) → acyl carrier protein + KDO(2)-lipid (A) in the cytosol. Endotoxin Synthesis (myristoyl transferase) (EC 2.3.1.-), no gene assigned. MetaNetX MNXR26675.
- ADP-L-glycero-D-manno-heptose + KDO(2)-lipid (A) → ADP + proton + heptosyl-kdo2-lipidA in the cytosol. heptosyltransferase I (LPS core synthesis) (EC 2.4.1.-), encoded by ECAI27_RS13150. MetaNetX MNXR2941.
- ADP-L-glycero-D-manno-heptose + heptosyl-kdo2-lipidA → ADP + proton + heptosyl-heptosyl-kdo2-lipidA in the cytosol. heptosyltransferase II (LPS core synthesis) (EC 2.4.1.-), encoded by ECAI27_RS13155. MetaNetX MNXR2942.
- ATP + heptosyl-heptosyl-kdo2-lipidA → ADP + proton + phospho-heptosyl-heptosyl-kdo2-lipidA in the cytosol. LPS heptose kinase I (LPS core synthesis) (EC 2.7.1.166), encoded by ECAI27_RS13125. MetaNetX MNXR69227.
- ADP-L-glycero-D-manno-heptose + phospho-heptosyl-heptosyl-kdo2-lipidA → ADP + proton + heptosyl-phospho-heptosyl-heptosyl-kdo2-lipidA in the cytosol. heptosyltransferase III (LPS core synthesis) (EC 2.4.1.-), encoded by ECAI27_RS13115. MetaNetX MNXR83108.
- ATP + heptosyl-phospho-heptosyl-heptosyl-kdo2-lipidA → ADP + proton + phospho-heptosyl-phospho-heptosyl-heptosyl-kdo2-lipidA in the cytosol. LPS heptose kinase II (LPS core synthesis) (EC 2.7.1.167), encoded by ECAI27_RS0122170. MetaNetX MNXR69228.
- CMP-3-deoxy-D-manno-octulosonate + phospho-heptosyl-phospho-heptosyl-heptosyl-kdo2-lipidA → CMP + proton + kdo-phospho-heptosyl-phospho-heptosyl-heptosyl-kdo2-lipidA in the cytosol. 3-deoxy-D-manno-octulosonic acid transferase III (LPS core biosynthesis) (EC 2.4.99.12), no gene assigned. MetaNetX MNXR69478.
- dTDP-L-rhamnose + kdo-phospho-heptosyl-phospho-heptosyl-heptosyl-kdo2-lipidA → dTDP + proton + inner core oligosaccharide lipid A (E coli) in the cytosol. rhamnosyltransferase I (LPS core biosynthesis) (EC 2.4.1.-), no gene assigned. MetaNetX MNXR94267.
- inner core oligosaccharide lipid A (E coli) + UDPglucose → glucosyl-inner core oligosaccharide lipid A + proton + UDP in the cytosol. glucosyltransferase I (LPS core synthesis) (EC 2.4.1.-), encoded by ECAI27_RS13120. MetaNetX MNXR94192.
- glucosyl-inner core oligosaccharide lipid A + UDPglucose → galactosyl-glucosyl-inner core oligosaccharide lipid A + proton + UDP in the cytosol. galactosyltransferase I (LPS core synthesis) (EC 2.4.1.-), no gene assigned. MetaNetX MNXR69104.
- galactosyl-glucosyl-inner core oligosaccharide lipid A + UDPglucose → glucosyl-galactosyl-glucosyl-inner core oligosaccharide lipid A + proton + UDP in the cytosol. glucosyltransferase II (LPS core synthesis) (EC 2.4.1.-), encoded by ECAI27_RS13130. MetaNetX MNXR69158.
- glucosyl-galactosyl-glucosyl-inner core oligosaccharide lipid A + UDPglucose → glucosyl-glucosyl-galactosyl-glucosyl-inner core oligosaccharide lipid A + proton + UDP in the cytosol. glucosyltransferase III (LPS core synthesis) (EC 2.4.1.-), no gene assigned. MetaNetX MNXR69159.
- ADP-L-glycero-D-manno-heptose + glucosyl-glucosyl-galactosyl-glucosyl-inner core oligosaccharide lipid A → ADP + core oligosaccharide lipid A + proton in the cytosol. heptosyltransferase IV (LPS core synthesis) (EC 2.4.1.56), encoded by ECAI27_RS13140. MetaNetX MNXR83109.
- CMP-3-deoxy-D-manno-octulosonate + 2,3,23-Tetrakis(beta-hydroxymyristoyl)-D-glucosaminyl-1,6-beta-D-glucosamine 1,4-bisphosphate → CMP + proton + KDO-lipid IV(A) in the cytosol. 3-deoxy-D-manno-octulosonic acid transferase (EC 2.4.99.12), no gene assigned. MetaNetX MNXR3619.
- Sedoheptulose 7-phosphate ⇌ D-Glycero-D-manno-heptose 7-phosphate in the cytosol. sedoheptulose 7-phosphate isomerase (reversible) (EC 5.3.1.-), no gene assigned. MetaNetX MNXR19002.
- ATP + D-Glycero-D-manno-heptose 7-phosphate → ADP + D-Glycero-D-manno-heptose 1,7-bisphosphate + proton in the cytosol. D-glycero-D-manno-heptose 7-phosphate kinase (EC 2.7.1.167, 2.7.7.70), no gene assigned. MetaNetX MNXR58824.
- D-Glycero-D-manno-heptose 1,7-bisphosphate + Water → D-Glycero-D-manno-heptose 1-phosphate + hydrogenphosphate in the cytosol. D-glycero-D-manno-heptose 1,7-bisphosphate phosphatase (EC 3.1.3.82, 3.1.3.83), encoded by ECAI27_RS0124430. MetaNetX MNXR2786.
- ATP + D-Glycero-D-manno-heptose 1-phosphate + proton → ADP-D-glycero-D-manno-heptose + Diphosphate in the cytosol. D-glycero-D-manno-hepose 1-phosphate adenyltransferase (EC 2.7.1.167, 2.7.7.70), no gene assigned. MetaNetX MNXR74523.
- ADP-D-glycero-D-manno-heptose → ADP-L-glycero-D-manno-heptose in the cytosol. ADP-D-glycero-D-manno-heptose epimerase (EC 5.1.3.20), encoded by ECAI27_RS13160 or WP_001442404.1. MetaNetX MNXR74422.
- dTDP-4-dehydro-6-deoxy-L-mannose(2-) + proton + Nicotinamide adenine dinucleotide phosphate - reduced ⇌ dTDP-L-rhamnose + Nicotinamide adenine dinucleotide phosphate in the cytosol. dTDP-4-dehydrorhamnose reductase, reversible (EC 1.1.1.133), no gene assigned. MetaNetX MNXR69950.
- Water + UDP-3-O-(3-hydroxytetradecanoyl)-N-acetylglucosamine → Acetate + UDP-3-O-(3-hydroxytetradecanoyl)-D-glucosamine in the cytosol. UDP-3-O-acetylglucosamine deacetylase (EC 3.5.1.108), encoded by WP_000595482.1 or ECAI27_RS07060. MetaNetX MNXR56025.
- (R)-3-Hydroxytetradecanoyl-[acyl-carrier protein] + UDP-3-O-(3-hydroxytetradecanoyl)-D-glucosamine → acyl carrier protein + proton + UDP-2,3-bis(3-hydroxytetradecanoyl)glucosamine in the cytosol. UDP-3-O-(3-hydroxymyristoyl)glucosamine acyltransferase (EC 2.3.1.191), encoded by ECAI27_RS13355. MetaNetX MNXR38093.
- 2,3-Bis(3-hydroxytetradecanoyl)-beta-D-glucosaminyl 1-phosphate + UDP-2,3-bis(3-hydroxytetradecanoyl)glucosamine → proton + Lipid A Disaccharide + UDP in the cytosol. Lipid A disaccaride synthase (EC 2.4.1.182), encoded by WP_000139667.1 or ECAI27_RS13340. MetaNetX MNXR55674.
- ATP + Lipid A Disaccharide → ADP + proton + 2,3,23-Tetrakis(beta-hydroxymyristoyl)-D-glucosaminyl-1,6-beta-D-glucosamine 1,4-bisphosphate in the cytosol. Tetraacyldisaccharide 4kinase (EC 2.7.1.130), encoded by WP_000570542.1 or ECAI27_RS16950. MetaNetX MNXR5010.
- Water + UDP-2,3-bis(3-hydroxytetradecanoyl)glucosamine → 2 proton + 2,3-Bis(3-hydroxytetradecanoyl)-beta-D-glucosaminyl 1-phosphate + UMP in the cytosol. UDP-sugar hydrolase (EC 3.6.1.45), encoded by ECAI27_RS15775. MetaNetX MNXR5314.